One subsystem of SRR9206081.asm1 (Gibbons-Lab/2021_microbiome_course_data), a genome-scale metabolic model of an organism or community that the file does not name: 17 reactions and 24 genes.
The model file names no subsystems; reactions are grouped by the subsystem or pathway that their identifiers have in BiGG, VMH, KEGG or MetaCyc, so a group may be only a fragment of its pathway.

1. 3-sulfino-alanine transaminase (irreversible), EC 2.6.1.1
   3-Sulfino-L-alanine + 2-Oxoglutarate + H+ <-> 3-Sulfinopyruvate + L-Glutamate  (cytosol)
   Genes: k141_57_33 or k141_60_11

2. Alanyl aminopeptidase (cys-gly), EC 3.4.11.1, 3.4.11.2, 3.4.11.23, 3.4.13.-, 3.4.13.18
   Cys Gly + H2O -> L-Cysteine + Glycine  (cytosol)
   Genes: k141_112_44 or k141_133_14 or k141_21_41 or (k141_55_61 and k141_92_48)

3. Cysteine Desulfhydrase, EC 4.4.1.1, 4.4.1.28, 4.4.1.8
   L-Cysteine + H2O -> Hydrogen sulfide + Ammonium + Pyruvate  (cytosol)
   Genes: k141_111_22 or k141_57_112 or k141_57_17

4. Cysteine synthase, EC 2.5.1.47, 2.5.1.65
   O-Acetyl-L-serine + Hydrogen sulfide -> Acetate + L-Cysteine + H+  (cytosol)
   Genes: k141_111_22 or k141_11_7 or k141_25_11

5. Cysteine desulfurase
   L-Cysteine <-> L-Alanine + Sulfur  (cytosol)
   Genes: k141_142_9

6. Cysteine transaminase, EC 2.6.1.1, 2.6.1.3
   2-Oxoglutarate + L-Cysteine -> L-Glutamate + Mercaptopyruvate  (cytosol)
   Genes: k141_120_32 or k141_57_33 or k141_60_11

7. Cysteine synthase, EC 2.5.1.47, 2.5.1.65
   O-Acetyl-L-serine + Hydrogen sulfide -> Acetate + L-Cysteine + H+  (cytosol)
   Genes: k141_11_7

8. ASPA2
   3-Sulfino-L-alanine + 2-Oxoglutarate + H+ -> 3-Sulfinopyruvate + L-Glutamate  (cytosol)
   Genes: k141_60_11

9. Sulfate adenyltransferase, EC 2.7.7.4
   ATP + GTP + H2O + Sulfate -> Adenosine 5'-phosphosulfate + GDP + Phosphate + Diphosphate  (cytosol)
   Genes: k141_89_22 and k141_89_23

10. Adenylyl-sulfate kinase, EC 2.7.1.25
   Adenosine 5'-phosphosulfate + ATP -> ADP + H+ + 3'-Phosphoadenylyl sulfate  (cytosol)
   Genes: k141_89_22 or k141_89_24 or (k141_89_22 and k141_89_23)

11. Phosphoadenylyl-sulfate reductase (thioredoxin), EC 1.8.4.8
   3'-Phosphoadenylyl sulfate + Reduced thioredoxin -> 2 H+ + Adenosine 3',5'-bisphosphate + Sulfite + Oxidized thioredoxin  (cytosol)
   Genes: k141_131_48 or k141_15_71 or k141_49_24

12. 3',5'-bisphosphate nucleotidase, EC 3.1.3.7, 3.1.3.97
   H2O + Adenosine 3',5'-bisphosphate -> AMP + Phosphate  (cytosol)
   Genes: k141_89_26

13. Sulfite reductase (NADPH2), EC 1.8.1.2
   5 H+ + 3 NADPH + Sulfite -> 3 H2O + Hydrogen sulfide + 3 NADP+  (cytosol)
   Genes: k141_122_9

14. Serine O-acetyltransferase, EC 2.3.1.30
   Acetyl-CoA + L-Serine <-> O-Acetyl-L-serine + CoA  (cytosol)
   Genes: k141_45_2

15. Cysteine synthase  Thiosulfate, EC 2.5.1.47, 2.5.1.49, 4.2.99.8
   O-Acetyl-L-serine + Reduced thioredoxin + Thiosulfate -> Acetate + L-Cysteine + H+ + Sulfite + Oxidized thioredoxin  (cytosol)
   Genes: k141_111_22 or k141_11_7

16. O-acetyl-L-serine sulfhydrylase, EC 2.5.1.47
   O-Acetyl-L-serine + Thiosulfate -> Acetate + S-Sulfo-L-cysteine  (cytosol)
   Genes: k141_11_7 or k141_59_29

17. S-sulfo-L-cysteine sulfite lyase
   2 Reduced glutathione + S-Sulfo-L-cysteine -> L-Cysteine + Oxidized glutathione + H+ + Sulfite  (cytosol)

Subsystem: Cysteine Metabolism